AGORA2 Ruminococcaceae nov ERR2221180: Exchange/demand reaction
Organism: Ruminococcaceae nov ERR2221180
84 reactions and 109 genes.

reaction | equation | compartment | EC | gene rule | PMID
DM_atp_c_: Demand for ATP, Cytosolic | ATP + H2O => ADP + H+ + phosphate | cytosol | - | - | -
dreplication: DNA replication | => DNA replication | cytosol | - | ERR2221180.contigs.RAST.CDS.1657 and unknown gene and (ERR2221180.contigs.RAST.CDS.1854 or ERR2221180.contigs.RAST.CDS.1731) and ERR2221180.contigs.RAST.CDS.1723 and unknown gene and ERR2221180.contigs.RAST.CDS.2249 and ERR2221180.contigs.RAST.CDS.228 and ERR2221180.contigs.RAST.CDS.229 and (ERR2221180.contigs.RAST.CDS.2437 or ERR2221180.contigs.RAST.CDS.680) and (ERR2221180.contigs.RAST.CDS.554 or ERR2221180.contigs.RAST.CDS.2342) and unknown gene and ERR2221180.contigs.RAST.CDS.1578 and ERR2221180.contigs.RAST.CDS.2004 and ERR2221180.contigs.RAST.CDS.2355 and ERR2221180.contigs.RAST.CDS.1183 and ERR2221180.contigs.RAST.CDS.1631 and ERR2221180.contigs.RAST.CDS.862 and ERR2221180.contigs.RAST.CDS.517 and ERR2221180.contigs.RAST.CDS.946 and ERR2221180.contigs.RAST.CDS.516 and ERR2221180.contigs.RAST.CDS.865 and ERR2221180.contigs.RAST.CDS.1033 and unknown gene | -
pbiosynthesis: Protein biosynthesis | => Protein biosynthesis | cytosol | - | ERR2221180.contigs.RAST.CDS.165 and ERR2221180.contigs.RAST.CDS.926 and ERR2221180.contigs.RAST.CDS.153 and ERR2221180.contigs.RAST.CDS.704 and ERR2221180.contigs.RAST.CDS.2068 and ERR2221180.contigs.RAST.CDS.141 and ERR2221180.contigs.RAST.CDS.971 and ERR2221180.contigs.RAST.CDS.162 and (ERR2221180.contigs.RAST.CDS.1837 or ERR2221180.contigs.RAST.CDS.2142) and ERR2221180.contigs.RAST.CDS.1242 and ERR2221180.contigs.RAST.CDS.160 and ERR2221180.contigs.RAST.CDS.1836 and ERR2221180.contigs.RAST.CDS.1721 and ERR2221180.contigs.RAST.CDS.2151 and ERR2221180.contigs.RAST.CDS.934 and ERR2221180.contigs.RAST.CDS.130 and ERR2221180.contigs.RAST.CDS.158 and ERR2221180.contigs.RAST.CDS.2215 and ERR2221180.contigs.RAST.CDS.156 and ERR2221180.contigs.RAST.CDS.2384 and ERR2221180.contigs.RAST.CDS.163 and ERR2221180.contigs.RAST.CDS.137 and ERR2221180.contigs.RAST.CDS.1451 and ERR2221180.contigs.RAST.CDS.2080 and ERR2221180.contigs.RAST.CDS.893 and unknown gene and ERR2221180.contigs.RAST.CDS.1855 and ERR2221180.contigs.RAST.CDS.151 and ERR2221180.contigs.RAST.CDS.927 and ERR2221180.contigs.RAST.CDS.548 and unknown gene and ERR2221180.contigs.RAST.CDS.167 and ERR2221180.contigs.RAST.CDS.2405 and ERR2221180.contigs.RAST.CDS.1826 and ERR2221180.contigs.RAST.CDS.1297 and ERR2221180.contigs.RAST.CDS.166 and ERR2221180.contigs.RAST.CDS.1061 and ERR2221180.contigs.RAST.CDS.164 and (ERR2221180.contigs.RAST.CDS.2091 or ERR2221180.contigs.RAST.CDS.2259) and ERR2221180.contigs.RAST.CDS.2070 and ERR2221180.contigs.RAST.CDS.139 and ERR2221180.contigs.RAST.CDS.161 and ERR2221180.contigs.RAST.CDS.1181 and ERR2221180.contigs.RAST.CDS.2064 and ERR2221180.contigs.RAST.CDS.152 and ERR2221180.contigs.RAST.CDS.155 and ERR2221180.contigs.RAST.CDS.2008 and ERR2221180.contigs.RAST.CDS.2385 and ERR2221180.contigs.RAST.CDS.944 and ERR2221180.contigs.RAST.CDS.159 and ERR2221180.contigs.RAST.CDS.1286 and ERR2221180.contigs.RAST.CDS.168 and ERR2221180.contigs.RAST.CDS.2423 and ERR2221180.contigs.RAST.CDS.154 and ERR2221180.contigs.RAST.CDS.1173 and ERR2221180.contigs.RAST.CDS.581 and ERR2221180.contigs.RAST.CDS.1583 and ERR2221180.contigs.RAST.CDS.169 and ERR2221180.contigs.RAST.CDS.1295 and ERR2221180.contigs.RAST.CDS.149 and ERR2221180.contigs.RAST.CDS.140 and ERR2221180.contigs.RAST.CDS.2400 and ERR2221180.contigs.RAST.CDS.1060 and ERR2221180.contigs.RAST.CDS.2150 and ERR2221180.contigs.RAST.CDS.2399 and ERR2221180.contigs.RAST.CDS.142 and ERR2221180.contigs.RAST.CDS.1579 and ERR2221180.contigs.RAST.CDS.1853 and ERR2221180.contigs.RAST.CDS.2401 and unknown gene and ERR2221180.contigs.RAST.CDS.2155 and ERR2221180.contigs.RAST.CDS.1575 and ERR2221180.contigs.RAST.CDS.157 and ERR2221180.contigs.RAST.CDS.1838 and ERR2221180.contigs.RAST.CDS.2007 and ERR2221180.contigs.RAST.CDS.150 and ERR2221180.contigs.RAST.CDS.2152 | -
rtranscription: RNA transcription | => RNA transcription | cytosol | - | ERR2221180.contigs.RAST.CDS.994 and unknown gene and ERR2221180.contigs.RAST.CDS.436 and ERR2221180.contigs.RAST.CDS.1817 and ERR2221180.contigs.RAST.CDS.1180 and ERR2221180.contigs.RAST.CDS.1488 and ERR2221180.contigs.RAST.CDS.1478 and ERR2221180.contigs.RAST.CDS.2083 and ERR2221180.contigs.RAST.CDS.138 and ERR2221180.contigs.RAST.CDS.938 and unknown gene and ERR2221180.contigs.RAST.CDS.555 and ERR2221180.contigs.RAST.CDS.995 | -
Boundary reactions, cytosol, leaves the system: 4-Hydroxy-benzyl alcohol; 5-deoxyribose.
Boundary reactions, cytosol, both ways: 4,5-dihydroxy-2,3-pentanedione; Produced biomass; Peptidoglycan polymer (n-1 subunits).
Boundary reactions, extracellular space, both ways: meso-2,6-Diaminoheptanedioate; Acetate; Acetaldehyde; N-acetyl-D-glucosamine; L-alanine; L-arabinose; Arabinotriose; Arbutin; L-arginine; Biotin; calcium(2+); Cadmium; L-cysteinylglycine; Chloride; Carbon dioxide; Co2+; chromate; cytosine; Cu2+; L-cysteine; 2-deoxy-D-ribose; Ethanol; Fe2+; Fe3+; Folate; Formate; D-Fructose; Fumarate; galactitol; D-Glucosamine; D-glucose; L-glutamine; L-glutamate; Glycerol 3-phosphate; Oxidized glutathione; proton; Water; Hg2+; L-histidine; potassium; L-leucine; Maltose; D-Mannose; L-methionine; magnesium; Mn2+; D-Mannitol; Menaquinone 7; Sodium; Nicotinate; Ammonium; O2; octadecanoate (n-C18:0); Ornithine; Lead; L-phenylalanine; Protoheme; hydrogenphosphate; L-proline; Putrescine; D-ribose; Riboflavin; Salicin; D-glucitol; Siroheme; sulfate; Spermidine; Succinate; Sucrose; Thiamin; Thymidine; Trehalose; L-tyrosine; Xanthine; Zinc.

Genes: ERR2221180.contigs.RAST.CDS.1657, ERR2221180.contigs.RAST.CDS.1854, ERR2221180.contigs.RAST.CDS.1731, ERR2221180.contigs.RAST.CDS.1723, ERR2221180.contigs.RAST.CDS.2249, ERR2221180.contigs.RAST.CDS.228, ERR2221180.contigs.RAST.CDS.229, ERR2221180.contigs.RAST.CDS.2437, ERR2221180.contigs.RAST.CDS.680, ERR2221180.contigs.RAST.CDS.554, ERR2221180.contigs.RAST.CDS.2342, ERR2221180.contigs.RAST.CDS.1578, ERR2221180.contigs.RAST.CDS.2004, ERR2221180.contigs.RAST.CDS.2355, ERR2221180.contigs.RAST.CDS.1183, ERR2221180.contigs.RAST.CDS.1631, ERR2221180.contigs.RAST.CDS.862, ERR2221180.contigs.RAST.CDS.517, ERR2221180.contigs.RAST.CDS.946, ERR2221180.contigs.RAST.CDS.516, ERR2221180.contigs.RAST.CDS.865, ERR2221180.contigs.RAST.CDS.1033, ERR2221180.contigs.RAST.CDS.165, ERR2221180.contigs.RAST.CDS.926, ERR2221180.contigs.RAST.CDS.153, ERR2221180.contigs.RAST.CDS.704, ERR2221180.contigs.RAST.CDS.2068, ERR2221180.contigs.RAST.CDS.141, ERR2221180.contigs.RAST.CDS.971, ERR2221180.contigs.RAST.CDS.162, ERR2221180.contigs.RAST.CDS.1837, ERR2221180.contigs.RAST.CDS.2142, ERR2221180.contigs.RAST.CDS.1242, ERR2221180.contigs.RAST.CDS.160, ERR2221180.contigs.RAST.CDS.1836, ERR2221180.contigs.RAST.CDS.1721, ERR2221180.contigs.RAST.CDS.2151, ERR2221180.contigs.RAST.CDS.934, ERR2221180.contigs.RAST.CDS.130, ERR2221180.contigs.RAST.CDS.158, ERR2221180.contigs.RAST.CDS.2215, ERR2221180.contigs.RAST.CDS.156, ERR2221180.contigs.RAST.CDS.2384, ERR2221180.contigs.RAST.CDS.163, ERR2221180.contigs.RAST.CDS.137, ERR2221180.contigs.RAST.CDS.1451, ERR2221180.contigs.RAST.CDS.2080, ERR2221180.contigs.RAST.CDS.893, ERR2221180.contigs.RAST.CDS.1855, ERR2221180.contigs.RAST.CDS.151, ERR2221180.contigs.RAST.CDS.927, ERR2221180.contigs.RAST.CDS.548, ERR2221180.contigs.RAST.CDS.167, ERR2221180.contigs.RAST.CDS.2405, ERR2221180.contigs.RAST.CDS.1826, ERR2221180.contigs.RAST.CDS.1297, ERR2221180.contigs.RAST.CDS.166, ERR2221180.contigs.RAST.CDS.1061, ERR2221180.contigs.RAST.CDS.164, ERR2221180.contigs.RAST.CDS.2091, ERR2221180.contigs.RAST.CDS.2259, ERR2221180.contigs.RAST.CDS.2070, ERR2221180.contigs.RAST.CDS.139, ERR2221180.contigs.RAST.CDS.161, ERR2221180.contigs.RAST.CDS.1181, ERR2221180.contigs.RAST.CDS.2064, ERR2221180.contigs.RAST.CDS.152, ERR2221180.contigs.RAST.CDS.155, ERR2221180.contigs.RAST.CDS.2008, ERR2221180.contigs.RAST.CDS.2385, ERR2221180.contigs.RAST.CDS.944, ERR2221180.contigs.RAST.CDS.159, ERR2221180.contigs.RAST.CDS.1286, ERR2221180.contigs.RAST.CDS.168, ERR2221180.contigs.RAST.CDS.2423, ERR2221180.contigs.RAST.CDS.154, ERR2221180.contigs.RAST.CDS.1173, ERR2221180.contigs.RAST.CDS.581, ERR2221180.contigs.RAST.CDS.1583, ERR2221180.contigs.RAST.CDS.169, ERR2221180.contigs.RAST.CDS.1295, ERR2221180.contigs.RAST.CDS.149, ERR2221180.contigs.RAST.CDS.140, ERR2221180.contigs.RAST.CDS.2400, ERR2221180.contigs.RAST.CDS.1060, ERR2221180.contigs.RAST.CDS.2150, ERR2221180.contigs.RAST.CDS.2399, ERR2221180.contigs.RAST.CDS.142, ERR2221180.contigs.RAST.CDS.1579, ERR2221180.contigs.RAST.CDS.1853, ERR2221180.contigs.RAST.CDS.2401, ERR2221180.contigs.RAST.CDS.2155, ERR2221180.contigs.RAST.CDS.1575, ERR2221180.contigs.RAST.CDS.157, ERR2221180.contigs.RAST.CDS.1838, ERR2221180.contigs.RAST.CDS.2007, ERR2221180.contigs.RAST.CDS.150, ERR2221180.contigs.RAST.CDS.2152, ERR2221180.contigs.RAST.CDS.994, ERR2221180.contigs.RAST.CDS.436, ERR2221180.contigs.RAST.CDS.1817, ERR2221180.contigs.RAST.CDS.1180, ERR2221180.contigs.RAST.CDS.1488, ERR2221180.contigs.RAST.CDS.1478, ERR2221180.contigs.RAST.CDS.2083, ERR2221180.contigs.RAST.CDS.138, ERR2221180.contigs.RAST.CDS.938, ERR2221180.contigs.RAST.CDS.555, ERR2221180.contigs.RAST.CDS.995